Glycerolipid metabolism - Bacillus cereus AH820
KEGG pathway bcu00561
Organism: Bacillus cereus AH820 (Prokaryotes > Bacteria > Bacilli > Bacillus)
Genes are placed on KEGG's reference pathway by orthology. The organism may not use every step.
Class: Metabolism > Lipid metabolism

Acylglycerol degradation (module M00098, partly present):
1. Triacylglycerol => 1,2-Diacyl-sn-glycerol. Triacylglycerol + H2O <=> 1,2-Diacyl-sn-glycerol + Fatty acid (R02250, EC 3.1.1.3). Catalysed by triacylglycerol lipase: BCAH820_2624, BCAH820_4974.
2. 1,2-Diacyl-sn-glycerol => 1-Acylglycerol. 1,2-Diacyl-sn-glycerol + H2O <=> 1-Acylglycerol + Fatty acid (R02687, EC 3.1.1.3). Catalysed by triacylglycerol lipase: BCAH820_2624, BCAH820_4974.
3. 1-Acylglycerol => Glycerol. Reaction R01351. No gene is listed for this step.

Further reactions:
- 1-Acyl-sn-glycerol 3-phosphate => Phosphatidate. Phosphatidate + CoA <=> 1-Acyl-sn-glycerol 3-phosphate + Acyl-CoA (R02241, EC 2.3.1.51). Catalysed by 1-acyl-sn-glycerol-3-phosphate acyltransferase: BCAH820_0226, BCAH820_2267.
- Glycerol => sn-Glycerol 3-phosphate. ATP + Glycerol <=> ADP + sn-Glycerol 3-phosphate (R00847, EC 2.7.1.30). Catalysed by glycerol kinase: glpK (BCAH820_1106).
- Acyl phosphate + sn-Glycerol 3-phosphate => 1-Acyl-sn-glycerol 3-phosphate. Acyl phosphate + sn-Glycerol 3-phosphate <=> 1-Acyl-sn-glycerol 3-phosphate + Orthophosphate (R12241, EC 2.3.1.275). Catalysed by acyl phosphate:glycerol-3-phosphate acyltransferase: BCAH820_3615.
- 1,2-Diacyl-sn-glycerol => Phosphatidate. ATP + 1,2-Diacyl-sn-glycerol <=> ADP + Phosphatidate (R02240, EC 2.7.1.107). Catalysed by diacylglycerol kinase (ATP): BCAH820_0355.
- 1,2-Diacyl-sn-glycerol => 3-D-Glucosyl-1,2-diacylglycerol. UDP-glucose + 1,2-Diacyl-sn-glycerol <=> UDP + 3-D-Glucosyl-1,2-diacylglycerol (R02689, EC 2.4.1.315). Catalysed by processive 1,2-diacylglycerol beta-glucosyltransferase: BCAH820_0492.
- 3-D-Glucosyl-1,2-diacylglycerol => Diglucosyldiacylglycerol. 3-D-Glucosyl-1,2-diacylglycerol + UDP-glucose <=> Diglucosyldiacylglycerol + UDP (R04377, EC 2.4.1.315). Catalysed by processive 1,2-diacylglycerol beta-glucosyltransferase: BCAH820_0492.
- Diglucosyldiacylglycerol => Glycerophosphoglycoglycerolipid. Phosphatidylglycerol + Diglucosyldiacylglycerol <=> 1,2-Diacyl-sn-glycerol + Glycerophosphoglycoglycerolipid (R05081, EC 2.7.8.20). Catalysed by lipoteichoic acid synthase: BCAH820_1508, BCAH820_2946, BCAH820_3776, BCAH820_5321.
- alpha-Kojibiosyldiacylglycerol => Glycerophosphoglycoglycerolipid. Phosphatidylglycerol + alpha-Kojibiosyldiacylglycerol <=> 1,2-Diacyl-sn-glycerol + Glycerophosphoglycoglycerolipid (R10849, EC 2.7.8.20). Catalysed by lipoteichoic acid synthase: BCAH820_1508, BCAH820_2946, BCAH820_3776, BCAH820_5321.
- D-Glyceraldehyde <=> D-Glycerate. D-Glyceraldehyde + NAD+ + H2O <=> D-Glycerate + NADH + H+ (R01752, EC 1.2.1.3). Catalysed by aldehyde dehydrogenase (NAD+): BCAH820_1374, BCAH820_2837, dhaS (BCAH820_3562).
- D-Glycerate => 2-Phospho-D-glycerate. D-Glycerate + ATP <=> 2-Phospho-D-glycerate + ADP (R08572, EC 2.7.1.165). Catalysed by glycerate 2-kinase: BCAH820_0176, BCAH820_2238.
- Acyl-[acyl-carrier protein] => Acyl phosphate. Acyl-[acyl-carrier protein] + Orthophosphate <=> Acyl phosphate + Acyl-carrier protein (R12240, EC 2.3.1.274). Catalysed by phosphate acyltransferase: plsX (BCAH820_3867).

Compounds on the reference map, across all species:
UDP-glucose; Acyl-CoA; sn-Glycerol 3-phosphate; D-Glucose 1-phosphate; Glycerone phosphate; Glycerol; Fatty acid; Acyl-[acyl-carrier protein]; Glycerone; 3-Phospho-D-glycerate; D-Glycerate; Phosphatidate; Triacylglycerol; D-Glyceraldehyde; 2-Phospho-D-glycerate; 1,2-Diacyl-sn-glycerol; 1-Acyl-sn-glycerol 3-phosphate; 3-Hydroxypropanal; 1-Acylglycerol; Acyl phosphate; Propane-1,3-diol; 1,2-Diacyl-3-beta-D-galactosyl-sn-glycerol; 3-D-Glucosyl-1,2-diacylglycerol; 2-Acyl-3-O-(beta-D-galactosyl)-sn-glycerol; 1,2-Diacyl-3-[3-(alpha-D-N-acetylneuraminyl)-beta-D-galactosyl]-sn-glycerol; 3-beta-D-Galactosyl-sn-glycerol; Digalactosyl-diacylglycerol; Acyl1-monogalactosyl-diacylglycerol; Diglucosyldiacylglycerol; Glycerophosphoglycoglycerolipid; Lipoteichoic acid; 1,2-Diacyl-3-alpha-D-glucosyl-sn-glycerol; alpha-Kojibiosyldiacylglycerol; UDP-6-sulfoquinovose; Sulfoquinovosyldiacylglycerol; Glycerophosphoglycoglycerolipid; Lipoteichoic acid; 1,2-Diacyl-3-O-[beta-D-galactosyl-(1->6)-beta-D-galactosyl]-sn-glycerol

Related pathways:
- Glycolysis / Gluconeogenesis; Fatty acid degradation; Glycerophospholipid metabolism
